Cardiolipin Biosynthesis CL(18:2(9Z,12Z)/16:1(8Z)/20:4(5Z,8Z,11Z,14Z)/20:4(5Z,8Z,11Z,14Z)) (SMP0294774)

Organism: Mus musculus
Category: Metabolite Pathway / Metabolic
Propagated by homology from SMP0217014

Summary:
Cardiolipin (CL) is an important component of the inner mitochondrial membrane where it constitutes about 20% of the total lipid composition. It is essential for the optimal function of numerous enzymes that are involved in mitochondrial energy metabolism (Wikipedia). Cardiolipin biosynthesis occurs mainly in the mitochondria, but there also exists an alternative synthesis route for CDP-diacylglycerol that takes place in the endoplasmic reticulum. This second route may supplement this pathway. All membrane-localized enzymes are coloured dark green in the image. First, dihydroxyacetone phosphate (or glycerone phosphate) from glycolysis is used by the cytosolic enzyme glycerol-3-phosphate dehydrogenase [NAD(+)] to synthesize sn-glycerol 3-phosphate. Second, the mitochondrial outer membrane enzyme glycerol-3-phosphate acyltransferase esterifies an acyl-group to the sn-1 position of sn-glycerol 3-phosphate to form 1-acyl-sn-glycerol 3-phosphate (lysophosphatidic acid or LPA). Third, the enzyme 1-acyl-sn-glycerol-3-phosphate acyltransferase converts LPA into phosphatidic acid (PA or 1,2-diacyl-sn-glycerol 3-phosphate) by esterifying an acyl-group to the sn-2 position of the glycerol backbone. PA is then transferred to the inner mitochondrial membrane to continue cardiolipin synthesis. Fourth, magnesium-dependent phosphatidate cytidylyltransferase catalyzes the conversion of PA into CDP-diacylglycerol. Fifth, CDP-diacylglycerol--glycerol-3-phosphate 3-phosphatidyltransferase synthesizes phosphatidylglycerophosphate (PGP). Sixth, phosphatidylglycerophosphatase and protein-tyrosine phosphatase dephosphorylates PGP to form phosphatidylglycerol (PG). Last, cardiolipin synthase catalyzes the synthesis of cardiolipin by transferring a phosphatidyl group from a second CDP-diacylglycerol to PG. It requires a divalent metal cation cofactor.

Proteins:
Glycerol-3-phosphate dehydrogenase [NAD(+)], cytoplasmic (Gpd1, P13707); Glycerol-3-phosphate dehydrogenase [NAD(+)], cytoplasmic (Gpd1, Q5DTS5); Glycerol-3-phosphate acyltransferase

Genes in the diagram:
Gpam

Metabolites:
Coenzyme A; Dihydroxyacetone phosphate; Glycerol 3-phosphate; Hydrogen Ion; Linoleoyl-CoA; LysoPA(18:2(9Z,12Z)/0:0); NAD; NADH

Reactions among these elements:
1. Dihydroxyacetone phosphate + NADH => Glycerol 3-phosphate + NAD; enzyme: Glycerol-3-phosphate dehydrogenase [NAD(+)], cytoplasmic (Gpd1)
2. Linoleoyl-CoA + Glycerol 3-phosphate => Coenzyme A + LysoPA(18:2(9Z,12Z)/0:0); enzyme: Glycerol-3-phosphate acyltransferase (Gpam), glycerol-3-phosphate acyltransferase

References:
PMID 3027100, PMID 3755721, PMID 3015943, PMID 1721057, PMID 16682971, PMID 16141072